blankName (saracardoso/Metabolic_Models): Pentose and glucuronate interconversions
Organism: Homo sapiens
15 reactions and 13 genes.

reaction | equation | compartment | EC | gene rule | PMID
MAR04592 | D-xylose + H+ + NADPH ⇌ NADP+ + xylitol | cytosol | 1.1.1.21 | AKR1B1 or AKR1B10 | -
MAR04591 | NAD+ + xylitol → H+ + L-xylulose + NADH | cytosol | 1.1.1.15 | PECR or MECR | 13373783 Closed in the default model.
MAR04590 | H+ + L-xylulose + NADPH → NADP+ + xylitol | cytosol | 1.1.1.10 | DCXR | 28341, 4397414, 6821187
MAR04593 | NAD+ + xylitol → D-xylulose + H+ + NADH | cytosol | 1.1.1.9 | SORD | - Closed in the default model.
MAR04595 | ADP + D-xylulose-5-phosphate + H+ ⇌ ATP + D-xylulose | cytosol | 2.7.1.17 | XYLB | -
MAR08342 | H+ + L-xylulose + NADH ⇌ L-arabitol + NAD+ | cytosol | - | - | -
MAR08341 | H+ + L-arabinose + NADPH → L-arabitol + NADP+ | cytosol | 1.1.1.21, 1.1.1.2 | AKR7A2 or AKR1B1 or AKR1A1 | -
MAR08344 | glucuronate + H+ + NADPH ⇌ L-gulonate + NADP+ | endoplasmic reticulum | - | AKR1A1 | -
MAR08352 | 3-dehydro-L-gulonate + H+ + NADH → L-gulonate + NAD+ | cytosol | - | CRYL1 | - Closed in the default model.
MAR06537 | glucuronate + H+ + NADPH ⇌ L-gulonate + NADP+ | cytosol | 1.1.1.2 | AKR1A1 | 1748675
MAR08353 | 3-dehydro-L-gulonate + H+ → CO2 + L-xylulose | cytosol | - | - | - Closed in the default model.
MAR08726 | ATP + D-ribulose → ADP + H+ + ribulose-5-phosphate | cytosol | - | RBKS | - Closed in the default model.
MAR08727 | H2O + UDP-glucuronate → D-glucuronate 1-phosphate + 2 H+ + UMP | cytosol | 2.4.1.117 | ALG5 | -
MAR08728 | D-glucuronate 1-phosphate + H2O → glucuronate + Pi | cytosol | - | - | -
MAR08729 | H2O + UDP-glucuronate → glucuronate + H+ + UDP | cytosol | 4.1.1.35 | UXS1 | -